One subsystem of Lactobacillus mali KCTC 3596 = DSM 20444 (Tjmoutinho/Lactobacillus), a genome-scale metabolic model of Liquorilactobacillus mali KCTC 3596 = DSM 20444: 7 reactions and 8 genes.
The model file names no subsystems; reactions are grouped by the subsystem or pathway that their identifiers have in BiGG, VMH, KEGG or MetaCyc, so a group may be only a fragment of its pathway.

1. D-xylose aldose-ketose-isomerase, EC 5.3.1.5
   Xylose <=> D-Lyxulose  (cytosol)
   Genes: 1046596_._6_._peg_._504

2. UTP:alpha-D-glucose-1-phosphate uridylyltransferase, EC 2.7.7.9
   UTP + Glucose-1-phosphate <=> PPi + UDP-glucose  (cytosol)
   Genes: 1046596_._6_._peg_._886

3. UDP-glucose:NAD+ 6-oxidoreductase, EC 1.1.1.22
   H2O + 2 NAD + UDP-glucose <=> 2 NADH + 3 H+ + UDPglucuronate  (cytosol)
   Genes: 1046596_._6_._peg_._1247 or 1046596_._6_._peg_._333

4. ATP:L-xylulose 1-phosphotransferase, EC 2.7.1.5
   ATP + L-Lyxulose <=> ADP + H+ + L-Xylulose 1-phosphate  (cytosol)
   Genes: 1046596_._6_._peg_._1673

5. L-xylulose 1-phosphate glycolaldehyde-lyase (glycerone-phosphate-forming), EC 4.1.2.19
   L-Xylulose 1-phosphate <=> Glycerone-phosphate + Glycolaldehyde  (cytosol)
   Genes: 1046596_._6_._peg_._184

6. L-Arabitol:NADP+ 1-oxidoreductase, EC 1.1.1.21
   NADP + L-Lyxitol <=> NADPH + H+ + L-Arabinose  (cytosol)
   Genes: 1046596_._6_._peg_._1374

7. L-Arabinose aldose-ketose-isomerase, EC 5.3.1.4
   L-Arabinose <=> L-Ribulose  (cytosol)
   Genes: 1046596_._6_._peg_._1754

Genes: 1046596_._6_._peg_._1247, 1046596_._6_._peg_._333, 1046596_._6_._peg_._1754, 1046596_._6_._peg_._504, 1046596_._6_._peg_._886, 1046596_._6_._peg_._1673, 1046596_._6_._peg_._1374, 1046596_._6_._peg_._184

Subsystem: Pentose and glucuronate interconversions